SRR9206125.asm1 (Gibbons-Lab/2021_microbiome_course_data), a genome-scale metabolic model of an organism or community that the file does not name: subsystems with one or two reactions
The model file names no subsystems; reactions are grouped by the subsystem or pathway that their identifiers have in BiGG, VMH, KEGG or MetaCyc, so a group may be only a fragment of its pathway.

Alternate Carbon
- H+ + L-Lactaldehyde + NADPH ⇌ 1,3-Propanediol + NADP+ in the cytosol. 1,3-propanediol dehydrogenase, encoded by k141_6_30.

Pantothenate and CoA biosynthesis
- 2-Dehydropantoate ⇌ 3-Methyl-2-oxobutanoate + Formaldehyde in the cytosol. 2-dehydropantoate formaldehyde-lyase (3-methyl-2-oxobutanoate-forming) (EC 2.1.2.11, 4.1.2.12), encoded by k141_62_76.
- Beta-Alanine + ATP + (R)-Pantoate → AMP + H+ + (R)-Pantothenate + Diphosphate in the cytosol. Pantoate---beta-alanine ligase (EC 6.3.2.1), encoded by k141_37_72.

Urea cycle and metabolism of amino groups
- 4-Aminobutanal + H2O + NADP+ ⇌ 4-Aminobutanoate + 2 H+ + NADPH in the cytosol. 4-Aminobutyraldehyde:NAD+ oxidoreductase (EC 1.2.1.3), no gene assigned.

Transport of unknown mechanism
- 4-Aminobenzoate [cytosol] ⇌ 4-Aminobenzoate [extracellular space]. 4 Aminobenzoate mitochondrial transport via diffusion, no gene assigned.
- Isobutanol [cytosol] → Isobutanol [extracellular space]. IBTOLt, no gene assigned.

PHB byosynthesis
- Acetoacetyl-CoA + H+ + NADPH ⇌ (R)-3-Hydroxybutyryl-CoA + NADP+ in the cytosol. Acetoacetyl CoA reductase (EC 1.1.1.36), encoded by k141_44_57.

Aminosugars metabolism
- N-Acetyl-D-glucosamine 6-phosphate ⇌ N-Acetyl-D-glucosamine 1-phosphate in the cytosol. Phosphoacetylglucosamine mutase (EC 5.4.2.3), no gene assigned.

Alternate Carbon, Butanediol Metabolism
- R Acetoin + CoA + NAD+ → Acetaldehyde + Acetyl-CoA + H+ + NADH in the cytosol. Acetoin dehydrogenase, encoded by k141_70_171.

Amino acid metabolism: Cysteine and Methionine metabolism
- O Acetyl L homoserine + Hydrogen sulfide → Acetate + L-Homocysteine + H+ in the cytosol. O-aceytlhomoserine thiol lyase, encoded by k141_70_125.

IMP Biosynthesis
- 5-amino-1-(5-phospho-D-ribosyl)imidazole + CO2 ⇌ 5-amino-1-(5-phospho-D-ribosyl)imidazole-4-carboxylate + H+ in the cytosol. Phosphoribosylaminoimidazole carboxylase (EC 4.1.1.21), encoded by k141_21_21 or k141_21_22 or (k141_21_21 and k141_21_22).

Glycerolipid metabolism
- D-Glyceraldehyde + H+ + NADPH ⇌ Glycerol + NADP+ in the cytosol. Alcohol dehydrogenase  glycerol  NADP (EC 1.1.1.2, 1.1.1.21, 1.1.1.372, 1.1.1.72), encoded by k141_0_136 or k141_41_96 or k141_69_36.

Ubiquinone Biosynthesis
- 2-Demethylmenaquinone 8 + S-Adenosyl-L-methionine + H+ → S-Adenosyl-L-homocysteine + Menaquinol 8 in the cytosol. S-adenosylmethione:2-demthylmenaquinone methyltransferase (menaquinone 8), encoded by k141_18_167.

beta-Alanine metabolism
- L-Carnosine + H2O → Beta-Alanine + L-Histidine in the cytosol. Nalpha-(beta-alanyl)-L-histidine hydrolase IR, encoded by k141_62_48 or k141_70_20 or k141_70_232.
- Beta-Alanine + Pyruvate ⇌ L-Alanine + Malonate semialdehyde in the cytosol. B alanine pyruvate aminotransferase (EC 2.6.1.18), no gene assigned.

Cofactor and Prosthetic Group Biosynthesis, Pantothenate and CoA Biosynthesis
- ATP + H+ + Pantetheine 4'-phosphate → Dephospho-CoA + Diphosphate in the cytosol. ATP:pantetheine-4'-phosphate adenylyltransferase (EC 2.7.7.3), encoded by k141_43_145.

Urea cycle/amino group metabolism
- L-Arginine + H2O → Ornithine + Urea in the cytosol. Arginase (EC 3.5.3.1), encoded by k141_0_42.

Phenylalanine, tyrosine and tryptophan biosynthesis
- L-Arogenate + NAD+ → CO2 + H+ + NADH + L-Tyrosine in the cytosol. ARNO, encoded by k141_19_11.
- NADP+ + Quinate ⇌ 3-Dehydroquinate + H+ + NADPH in the cytosol. Quinate dehydrogenase  NADP, encoded by k141_70_40.

Cell Envelope Biosynthesis, Cellulose Metabolism
- Cellobiose + H2O → 2 D-Glucose in the periplasm. Beta glucosidase  periplasmic, encoded by k141_47_255.

ROS Detoxification
- 2 Hydrogen peroxide → 2 H2O + O2 in the cytosol. Catalase (EC 1.11.1.21, 1.11.1.6), encoded by k141_18_178 or k141_62_38.
- 2 H+ + 2 Superoxide anion → Hydrogen peroxide + O2 in the cytosol. Superoxide dismutase (EC 1.15.1.1), encoded by k141_43_7.

Other Amino Acid Metabolism
- Choline + NAD+ → Betaine aldehyde + H+ + NADH in the cytosol. Choline dehydrogenase (EC 1.1.1.1), encoded by k141_0_136 or k141_69_36.

Other function
- Choline + FAD → Betaine aldehyde + FADH2 in the cytosol. Choline dehydrogenase  FAD dependent (EC 1.1.99.1), encoded by k141_69_36.

Membrane bioenergetics
- 2 H+ [cytosol] + Menaquinol 7 [cytosol] + 0.5 O2 [cytosol] → H2O [cytosol] + 2 H+ [extracellular space] + Menaquinone 7 [cytosol]. Menaquinol oxidase  71 protons, encoded by k141_0_78 or (k141_0_77 and k141_0_78).

Energy Metabolism
- FADH2 + Menaquinone 8 → FAD + Menaquinol 8 in the cytosol. Menaquinone:FAD oxidoreductase, encoded by k141_14_113 or (k141_14_112 and k141_14_113).
- Hydrogen [cytosol] + 2 H+ [cytosol] + Menaquinone 8 [cytosol] → 2 H+ [extracellular space] + Menaquinol 8 [cytosol]. Hydrogenase (menaquinone8: 2 protons), encoded by k141_15_55.

Cholesterol metabolism
- Farnesyl diphosphate + Isopentenyl diphosphate → Geranylgeranyl diphosphate + Diphosphate in the cytosol. Farnesyltranstransferase (EC 2.5.1.29), encoded by k141_18_60 or k141_47_117 or k141_8_15.

Alternate Carbon, Ascorbate and Aldarate Metabolism
- D-Glucuronate + H2O + NAD+ ⇌ D-Glucarate + 2 H+ + NADH in the cytosol. Glucoronate dehydrogenase, no gene assigned.

Glucan Metabolism
- Beta-1,3/1,4-glucan (Barley, n=4, Glc beta1->3,4 Glc) + 3 H2O → 4 D-Glucose in the cytosol. Glucan hydrolysis by beta-1,4- and beta-1,3 glucosidase, encoded by k141_47_255 or k141_71_69.
- Beta-1,3/1,4-glucan (Barley, n=6, Glc beta1->3,4 Glc) + 5 H2O → 6 D-Glucose in the cytosol. Glucan hydrolysis by beta-1,4- and beta-1,3 glucosidase, encoded by k141_47_255 or k141_71_69.

Putative Transporters
- 4-Aminobutanoate [cytosol] + L-Glutamate [extracellular space] ⇌ 4-Aminobutanoate [extracellular space] + L-Glutamate [cytosol]. 4-aminobutyrate/glutamate antiport, encoded by k141_43_58.

Glyoxylate Metabolism
- Glyoxylate + H+ + NADH → Glycolate + NAD+ in the cytosol. Glycolate dehydrogenase (NAD) (EC 1.1.1.26, 1.1.1.29, 1.1.1.79), encoded by k141_36_55.

Photorespiration/Glyoxylate Degredation
- Glyoxylate + H+ + NADH + Ammonium → Glycine + H2O + NAD+ in the cytosol. Gylcine dehydrogenase (deamidating), encoded by k141_70_228.

Glutathione metabolism
- 2 Reduced glutathione + Hydrogen peroxide → Oxidized glutathione + 2 H2O in the cytosol. Glutathione peridoxase (EC 1.11.1.9), encoded by k141_47_121 or k141_70_152.

Teichoic acid biosynthesis
- All trans Hexaprenyl diphosphate + Isopentenyl diphosphate → All-trans-Heptaprenyl diphosphate + Diphosphate in the cytosol. Trans-hexaprenyltranstransferase (EC 2.5.1.-), encoded by k141_18_60.

Sulfite metabolism
- Mercaptopyruvate + Sulfite → Pyruvate + Thiosulfate in the cytosol. 3-Mercaptopyruvate:Cyanide Sulfurtransferase, no gene assigned.

Citrate cycle (TCA cycle)
- Isocitrate + NAD+ ⇌ 2-Oxoglutarate + CO2 + NADH in the cytosol. Isocitrate dehydrogenase (NAD) (EC 1.1.1.286, 1.1.1.41), encoded by k141_26_27.

Fatty acid elongation
- Acetyl-CoA + 20 H+ + 7 Malonyl CoA + 14 NADPH → 7 CO2 + 8 CoA + 6 H2O + Hexadecanoate (n-C16:0) + 14 NADP+ in the cytosol. B-ketoacyl synthetase (palmitate, n-C16:0) (EC 2.3.1.41, 2.3.1.85), encoded by (k141_19_8 and k141_43_69) or (k141_19_8 and k141_37_2 and k141_44_57) or (k141_18_165 and k141_19_8 and k141_37_2 and k141_43_69 and k141_44_57).

Laminarine Metabolism
- H2O + Laminaribiose → 2 D-Glucose in the cytosol. Laminaribiase, encoded by k141_47_255 or k141_71_69.

Lysine metabolism
- L-Lysine ⇌ D-Lysine in the cytosol. Lysine racemase (EC 5.1.1.5, 5.1.1.9), encoded by k141_71_41.

Mannan Metabolism
- H2O + Mannotriose (beta-1,4) → D-Mannose + Mannobiose (beta-1,4) in the cytosol. Mannase, encoded by k141_64_17.
- H2O + Mannobiose (beta-1,4) → 2 D-Mannose in the cytosol. Mannase, encoded by k141_64_17.

Cofactor and Prosthetic Group Biosynthesis, Terpenoid backbone biosynthesis
- 2-C-methyl-D-erythritol 4-phosphate + CTP + H+ → 4-(cytidine 5'-diphospho)-2-C-methyl-D-erythritol + Diphosphate in the cytosol. 2-C-methyl-D-erythritol 4-phosphate cytidylyltransferase, encoded by k141_37_65.

Inositol phosphate metabolism
- D-Glucose 6-phosphate → 1D-myo-Inositol 1-phosphate in the cytosol. Myo Inositol 1 phosphate synthase (EC 5.5.1.4), no gene assigned.

Cofactor biosynthesis: Folate biosynthesis
- 2 H+ + 5,10-Methylenetetrahydrofolate + NADPH → 5-Methyltetrahydrofolate + NADP+ in the cytosol. 5, 10 methylenetetrahydrofolate reductase NADPH (EC 1.5.1.20), encoded by k141_43_231 or k141_43_232.

Other
- H+ + Ammonia ⇌ Ammonium in the cytosol. Ammomnium proton dissociation, spontaneous (no gene).

Biomass and maintenance functions
- ATP + H2O → ADP + H+ + Phosphate in the cytosol. Nucleoside-triphosphatase (ATP) (EC 3.6.1.15, 3.6.1.3, 3.6.1.5, 3.6.1.8, 3.6.3.1, 3.6.3.10, 3.6.3.11, 3.6.3.12, 3.6.3.14, 3.6.3.15, 3.6.3.16, 3.6.3.17, 3.6.3.18, 3.6.3.19, 3.6.3.2, 3.6.3.20, 3.6.3.21, 3.6.3.22, 3.6.3.23, 3.6.3.24, 3.6.3.25, 3.6.3.26, 3.6.3.27, 3.6.3.28, 3.6.3.29, 3.6.3.3, 3.6.3.30, 3.6.3.31, 3.6.3.32, 3.6.3.33, 3.6.3.34, 3.6.3.35, 3.6.3.36, 3.6.3.37, 3.6.3.38, 3.6.3.39, 3.6.3.4, 3.6.3.40, 3.6.3.41, 3.6.3.42, 3.6.3.43, 3.6.3.44, 3.6.3.46, 3.6.3.47, 3.6.3.48, 3.6.3.49, 3.6.3.5, 3.6.3.50, 3.6.3.51, 3.6.3.52, 3.6.3.53, 3.6.3.54, 3.6.3.6, 3.6.3.7, 3.6.3.8, 3.6.3.9, 3.6.4.1, 3.6.4.10, 3.6.4.11, 3.6.4.12, 3.6.4.13, 3.6.4.2, 3.6.4.3, 3.6.4.4, 3.6.4.5, 3.6.4.6, 3.6.4.7, 3.6.4.8, 3.6.4.9), encoded by k141_14_59 or k141_47_144.
- ATP + H2O → ADP + H+ + Phosphate in the cytosol. ATP maintenance requirement (EC 3.6.1.15, 3.6.1.3, 3.6.1.5), no gene assigned.

Nitrite metabolism
- Nitrate + Reduced thioredoxin → H2O + Nitrite + Oxidized thioredoxin in the cytosol. NTRARz, encoded by k141_47_121.

Ubiquinone and other terpenoid-quinone biosynthesis
- All-trans-Heptaprenyl diphosphate + Isopentenyl diphosphate → All-trans-Octaprenyl diphosphate + Diphosphate in the cytosol. R05611, no gene assigned.

Vitamin B6 metabolism
- 2-Oxoglutarate + Pyridoxamine 5'-phosphate → D-Glutamate + Pyridoxal 5'-phosphate in the cytosol. P52O, no gene assigned.

Gluconeogenesis
- H+ + Lipoamide + Pyruvate → S-Acetyldihydrolipoamide + CO2 in the cytosol. Pyruvate dehydrogenase (lipoamide) (EC 1.2.4.1), encoded by k141_70_171.
- S-Acetyldihydrolipoamide + CoA ⇌ Acetyl-CoA + Dihydrolipoamide in the cytosol. Pyruvate dehydrogenase (dihydrolipoamide) reversible (EC 2.3.1.12, 2.3.1.168), no gene assigned.

Aromatic Compounds Degradation, Phenylacetyl CoA Catabolom
- H2O + Phenethylamine + Pyrroloquinoline-quinone → Ammonium + Phenylacetaldehyde + Reduced pyrroloquinoline-quinone in the periplasm. Phenethylamine pqq  oxidoreductase  deaminating, no gene assigned.

Vitamins and Cofactor Biosynthesis
- D-4'-Phosphopantothenate + CTP + L-Cysteine → N-((R)-4-Phosphopantothenoyl)-L-cysteine + CDP + H+ + Phosphate in the cytosol. Phosphopantothenate-cysteine ligase (EC 6.3.2.5), encoded by k141_16_35.

CoA Biosynthesis
- D-4'-Phosphopantothenate + ATP + L-Cysteine → N-((R)-4-Phosphopantothenoyl)-L-cysteine + AMP + H+ + Diphosphate in the cytosol. 4'-Phosphopantothenate:L-cysteine ligase (EC 6.3.2.5), encoded by k141_16_35.

Translation
- Alpha-D-Ribose 5-phosphate + Uracil → H2O + Pseudouridine 5 phosphate in the cytosol. Pseudouridylate synthase, encoded by k141_47_16.

PEP-dependent transporter
- Phosphoenolpyruvate [cytosol] + D-Sorbitol [extracellular space] → Pyruvate [cytosol] + D-Sorbitol 6-phosphate [cytosol]. D-sorbitol transport via PEP:Pyr PTS, encoded by k141_44_62.

Glycogen and sucrose metabolism
- D-Fructose 6-phosphate + UDPglucose → H+ + Sucrose 6-phosphate + UDP in the cytosol. Sucrose phosphate synthase (EC 2.4.1.14), encoded by k141_47_149.

Thiamine metabolism
- ATP + Thiamin → AMP + H+ + Thiamine diphosphate in the cytosol. Thiamine diphosphokinase (EC 2.7.6.2), no gene assigned.

Tryptophan metabolism
- 2-Oxoglutarate + L-Tryptophan ⇌ L-Glutamate + Indolepyruvate in the cytosol. Tryptophan transaminase (EC 2.6.1.27), encoded by k141_0_66 or k141_36_30.

Aminosugar metabolism
- H2O + UDP-N-acetyl-D-glucosamine ⇌ N-Acetyl-D-mannosamine + H+ + UDP in the cytosol. UDP-N-acetyl-D-glucosamine 2-epimerase (Hydrolysis) (EC 3.2.1.183, 5.1.3.14, 5.1.3.7), encoded by k141_18_98 or k141_47_51.
- UDP-N-acetyl-D-glucosamine ⇌ UDP-N-acetyl-D-galactosamine in the cytosol. UDP-N-acetylglucosamine 4-epimerase (EC 5.1.3.2, 5.1.3.7), encoded by k141_41_123 or k141_47_51.

Peptidoglycan Metabolism
- Undecaprenyl-diphospho-N-acetylmuramoyl-L-alanyl-gamma-D-glutamyl-L-lysyl-D-alanyl-D-alanine + UDP-N-acetyl-D-glucosamine → H+ + Undecaprenyl-diphospho-N-acetylmuramoyl-(N-acetylglucosamine)-L-alanyl-gamma-D-glutamyl-L-lysyl-D-alanyl-D-alanine + UDP in the cytosol. UDP-N-acetylglucosamine-N-acetylmuramyl-(pentapeptide)pyrophosphoryl-undecaprenol N-acetylglucosamine transferase (EC 2.4.1.227), encoded by k141_18_41.